One subsystem of 553190.4 (emmamglass/Gardnerella_Pangenome), a genome-scale metabolic model of Gardnerella vaginalis 409-05: 17 reactions and 21 genes.
The model file names no subsystems; reactions are grouped by the subsystem or pathway that their identifiers have in BiGG, VMH, KEGG or MetaCyc, so a group may be only a fragment of its pathway.
Identifiers like bcho:BcFMB_06125 are KEGG genes, often of other species, which seem to stand in for this genome's matching genes.

1. 2-Phospho-D-glycerate 2,3-phosphomutase, EC 5.4.2.1, 5.4.2.11, 5.4.2.12
   3-Phosphoglycerate <-> 2-Phospho-D-glycerate  (cytosol)
   Genes: bcho:BcFMB_06125 or gvg:HMPREF0421_20538 or mib:UY43_C0001G0586 or bths:CNY62_11350

2. 14-3-2-protein, EC 4.2.1.11
   2-Phospho-D-glycerate <-> H2O + Phosphoenolpyruvate  (cytosol)
   Genes: gva:HMPREF0424_0662

3. ATP:pyruvate 2-O-phosphotransferase, EC 2.7.1.40
   ADP + Phosphoenolpyruvate + H+ <-> ATP + Pyruvate  (cytosol)
   Genes: gva:HMPREF0424_0607

4. pyruvate dehydrogenase E1 component alpha subunit, EC 1.2.4.1, 2.2.1.6, 4.1.1.1
   Pyruvate + TPP + H+ -> CO2 + 2-Hydroxyethyl-ThPP  (cytosol)
   Genes: gva:HMPREF0424_1043

5. (S)-Lactate:NAD+ oxidoreductase, EC 1.1.1.27
   L-Lactate + NAD <-> NADH + Pyruvate + H+  (cytosol)
   Genes: gva:HMPREF0424_0663

6. 3-PGK, EC 2.7.2.3
   ATP + 3-Phosphoglycerate <-> 1,3-Bisphospho-D-glycerate + ADP  (cytosol)
   Genes: gva:HMPREF0424_0908 or dsd:GD606_04755

7. 3-phosphoglyceraldehyde dehydrogenase, EC 1.2.1.12, 1.2.1.59
   NAD + Phosphate + Glyceraldehyde3-phosphate <-> NADH + H+ + 1,3-Bisphospho-D-glycerate  (cytosol)
   Genes: gva:HMPREF0424_0471

8. Alpha-D-Glucose-1-Phosphate Phosphohydrolase, EC 3.1.3.10
   H2O + Glucose-1-phosphate -> Phosphate + ALPHA-D-GLUCOSE  (cytosol)
   Genes: gvh:HMPREF9231_1023

9. Polyphosphate:D-glucose 6-phosphotransferase, EC 2.7.1.63
   ALPHA-D-GLUCOSE -> 6-O-phosphonato-alpha-D-glucopyranose  (cytosol)
   Genes: gva:HMPREF0424_0820

10. RXN-6182, EC 5.3.1.9
   6-O-phosphonato-alpha-D-glucopyranose <-> 6-O-phosphonato-beta-D-fructofuranose  (cytosol)
   Genes: gva:HMPREF0424_0343 or sniv:SFSGTM_15350

11. Phosphoglucomutase, EC 5.4.2.2, 5.4.2.5
   Glucose-1-phosphate <-> D-glucose-6-phosphate  (cytosol)
   Genes: sll:SLITO_v1c08020 or gva:HMPREF0424_0298

12. Glucose-6-Phosphate Isomerase, EC 5.1.3.15, 5.3.1.9
   D-glucose-6-phosphate <-> beta-D-Glucose 6-phosphate  (cytosol)
   Genes: gva:HMPREF0424_0343 or sniv:SFSGTM_15350

13. Glucose-6-Phosphate Isomerase, EC 5.3.1.9
   beta-D-Glucose 6-phosphate <-> D-fructose-6-phosphate  (cytosol)
   Genes: gva:HMPREF0424_0343 or sniv:SFSGTM_15350

14. Polyphosphate:D-glucose 6-phosphotransferase, EC 2.7.1.63
   beta-D-Glucose -> beta-D-Glucose 6-phosphate  (cytosol)
   Genes: gva:HMPREF0424_0820

15. ALCOHOL-DEHYDROG-RXN, EC 1.1.1.1, 1.1.1.71
   Ethanol + NAD <-> NADH + H+ + Acetaldehyde  (cytosol)
   Genes: gva:HMPREF0424_0254

16. 1,6-Diphosphofructose aldolase, EC 4.1.2.13
   1,6-di-O-phosphonato-beta-D-fructofuranose <-> Glycerone-phosphate + Glyceraldehyde3-phosphate  (cytosol)
   Genes: gva:HMPREF0424_0114

17. Triosephosphate Isomerase, EC 5.3.1.1
   Glyceraldehyde3-phosphate <-> Glycerone-phosphate  (cytosol)
   Genes: tgy:X802_05030 or gva:HMPREF0424_0907

Genes: bcho:BcFMB_06125, gvg:HMPREF0421_20538, mib:UY43_C0001G0586, bths:CNY62_11350, gva:HMPREF0424_0908, dsd:GD606_04755, gvh:HMPREF9231_1023, gva:HMPREF0424_1043, tgy:X802_05030, gva:HMPREF0424_0907, sll:SLITO_v1c08020, gva:HMPREF0424_0298, gva:HMPREF0424_0820, gva:HMPREF0424_0662, gva:HMPREF0424_0254, gva:HMPREF0424_0471, gva:HMPREF0424_0343, sniv:SFSGTM_15350, gva:HMPREF0424_0607, gva:HMPREF0424_0114, gva:HMPREF0424_0663

Subsystem: Glycolysis / Gluconeogenesis